De Novo Triacylglycerol Biosynthesis TG(20:0/22:4(7Z,10Z,13Z,16Z)/18:1(11Z)) (SMP0019299, PW020174)

Organism: Homo sapiens
Category: Metabolite Pathway / Metabolic

Description
A triglyceride (TG, triacylglycerol, TAG, or triacylglyceride) is an ester derived from glycerol and three fatty acids. Triglycerides are the main constituents of body fat in humans and other animals, as well as vegetable fat. They are also present in the blood to enable the bidirectional transference of adipose fat and blood glucose from the liver, and are a major component of human skin oils. (Wikipedia) De novo biosynthesis of triglycerides is also known as the phosphatidic acid pathway, and it is mainly associated with the liver and adipose tissue. All membrane-localized enzymes are coloured dark green in the image. First, dihydroxyacetone phosphate (or glycerone phosphate) from glycolysis is used by the cytosolic enzyme glycerol-3-phosphate dehydrogenase [NAD(+)] to synthesize sn-glycerol 3-phosphate. Second, the mitochondrial outer membrane enzyme glycerol-3-phosphate acyltransferase esterifies an acyl-group to the sn-1 position of sn-glycerol 3-phosphate to form 1-acyl-sn-glycerol 3-phosphate (lysophosphatidic acid or LPA). The next three steps are localized to the endoplasmic reticulum membrane. The enzyme 1-acyl-sn-glycerol-3-phosphate acyltransferase converts LPA into phosphatidic acid (1,2-diacyl-sn-glycerol 3-phosphate) by esterifying an acyl-group to the sn-2 position of the glycerol backbone. Next, magnesium-dependent phosphatidate phosphatase catalyzes the conversion of phosphatidic acid into diacylglycerol. Last, the enzyme diacylglycerol O-acyltransferase synthesizes triacylglycerol from diacylglycerol and a fatty acyl-CoA.

Reactions and transport
1. NADH + Dihydroxyacetone phosphate + Hydrogen Ion => NAD + Glycerol 3-phosphate; enzyme: Glycerol-3-phosphate dehydrogenase [NAD(+)], cytoplasmic (GPD1)
2. Eicosanoyl-CoA + Glycerol 3-phosphate => Coenzyme A + LPA(20:0/0:0); enzyme: Glycerol-3-phosphate acyltransferase 1, mitochondrial (GPAM)
3. LPA(20:0/0:0) + Adrenoyl-CoA => Coenzyme A + PA(20:0/22:4(7Z,10Z,13Z,16Z)); enzyme: 1-acyl-sn-glycerol-3-phosphate acyltransferase alpha (AGPAT1)
4. Water + PA(20:0/22:4(7Z,10Z,13Z,16Z)) => DG(20:0/22:4(7Z,10Z,13Z,16Z)/0:0) + Phosphate; enzyme: Phosphatidate phosphatase LPIN1 (LPIN1)
5. DG(20:0/22:4(7Z,10Z,13Z,16Z)/0:0) + cis-Vaccenoyl-CoA => Coenzyme A + TG(20:0/22:4(7Z,10Z,13Z,16Z)/18:1(11Z)); enzyme: Diacylglycerol O-acyltransferase 1 (DGAT1)

Linked pathways
Glycolysis via Dihydroxyacetone phosphate

Proteins
Glycerol-3-phosphate acyltransferase 1, mitochondrial (GPAM, Q9HCL2); Glycerol-3-phosphate dehydrogenase [NAD(+)], cytoplasmic (GPD1, P21695); 1-acyl-sn-glycerol-3-phosphate acyltransferase alpha (AGPAT1, Q99943); Diacylglycerol O-acyltransferase 1 (DGAT1, O75907); Phosphatidate phosphatase LPIN1 (LPIN1, Q14693)

Metabolites
Adrenoyl-CoA; Coenzyme A; DG(20:0/22:4(7Z,10Z,13Z,16Z)/0:0); Dihydroxyacetone phosphate; Eicosanoyl-CoA; Glycerol 3-phosphate; Hydrogen Ion; LPA(20:0/0:0); NAD; NADH; PA(20:0/22:4(7Z,10Z,13Z,16Z)); Phosphate; TG(20:0/22:4(7Z,10Z,13Z,16Z)/18:1(11Z)); Water; cis-Vaccenoyl-CoA

References
PMID 18238778, PMID 21873652, PMID 16214399, PMID 8944226, PMID 24549054, PMID 7772607, PMID 14702039, PMID 17974005